Path2Models BMID000000142170: Taurine and hypotaurine metabolism
Organism: Clostridium stercorarium subsp. stercorarium (strain ATCC 35414 / DSM 8532 / NCIMB 11754)
3 reactions and 4 genes.
The model assigns no subsystems; reactions are grouped by the KEGG pathway of their KEGG reaction, so a group may be only a fragment of its pathway. Arrows are two-way because the pipeline did not curate directions.

1. L-glutamate:NAD+ oxidoreductase (deaminating), EC 1.4.1.2, 1.4.1.3, 1.4.1.4
   H2O + NAD(+) + L-glutamate ⇌ H(+) + NADH(2-) + NH4(+) + 2-oxoglutarate  (intracellular)
   Genes: Cst_c09920 or Cst_c05270

2. acetyl-CoA:phosphate acetyltransferase, EC 2.3.1.8
   CoA + acetyl phosphate(2-) ⇌ acetyl-CoA(4-) + phosphate  (intracellular)
   Genes: Cst_c12840

3. ATP:acetate phosphotransferase, EC 2.7.2.1, 2.7.2.15
   acetyl phosphate(2-) + ADP ⇌ acetate + ATP  (intracellular)
   Genes: Cst_c12850

Genes: Cst_c09920, Cst_c05270, Cst_c12840, Cst_c12850